Valine, leucine, and isoleucine metabolism in Acinetobacter radioresistens DSM 6976 NBRC 102413 CIP 103788
Subsystem of EMBL GEMs Acinetobacter radioresistens DSM 6976 NBRC 102413 CIP 103788, a genome-scale metabolic model of Acinetobacter radioresistens DSM 6976 NBRC 102413 CIP 103788. It holds 18 reactions and 16 genes.
The model file names no subsystems; reactions are grouped by the subsystem or pathway that their identifiers have in BiGG, VMH, KEGG or MetaCyc, so a group may be only a fragment of its pathway.

1. 3-hydroxyisobutyryl-CoA hydrolase (3HBCOAHL), EC 3.1.2.4
   H2O + (S)-3-Hydroxyisobutyryl-CoA => Coenzyme A + H+ + 3-Hydroxy-2-methylpropanoate  (cytosol)
   Genes: WP_005023477.1

2. 3-hydroxyisobutyrate dehydrogenase (HIBDkt), EC 1.1.1.35
   Nicotinamide adenine dinucleotide + 3-Hydroxy-2-methylpropanoate => H+ + Nicotinamide adenine dinucleotide - reduced + (S)-Methylmalonate semialdehyde  (cytosol)
   Genes: WP_005025914.1 or WP_005026091.1

3. Acetolactate synthase (ACLS), EC 2.2.1.6
   H+ + 2 Pyruvate => (S)-2-Acetolactate + CO2  (cytosol)
   Genes: ilvN [WP_005016393_1] and DOM24_RS02315 [WP_005016394_1]

4. Ketol-acid reductoisomerase (2,3-dihydroxy-3-methylbutanoate) (KARA1), EC 1.1.1.86
   (R)-2,3-Dihydroxy-3-methylbutanoate + Nicotinamide adenine dinucleotide phosphate <=> (S)-2-Acetolactate + H+ + Nicotinamide adenine dinucleotide phosphate - reduced  (cytosol)
   Genes: WP_005016389.1

5. Acyl CoA dehydrogenase  isobutyryl CoA (ACOADH2), EC 1.3.99.2
   O2 + 2 Isobutyryl-CoA => 2 H2O + 2 2-Methylprop-2-enoyl-CoA  (cytosol)
   Genes: WP_005025988.1 or WP_005026370.1

6. Dihydroxy-acid dehydratase (2,3-dihydroxy-3-methylbutanoate) (DHAD1), EC 4.2.1.9
   (R)-2,3-Dihydroxy-3-methylbutanoate => 3-Methyl-2-oxobutanoate + H2O  (cytosol)
   Genes: WP_005023893.1

7. 2-isopropylmalate synthase (IPPS), EC 2.3.3.13
   3-Methyl-2-oxobutanoate + Acetyl-CoA + H2O => 3-Carboxy-3-hydroxy-4-methylpentanoate + Coenzyme A + H+  (cytosol)
   Genes: WP_005023350.1

8. 2-isopropylmalate hydratase (IPPMIb), EC 4.2.1.33
   2-Isopropylmaleate + H2O <=> 3-Carboxy-3-hydroxy-4-methylpentanoate  (cytosol)
   Genes: WP_005023247.1 and WP_005023249.1

9. Valine transaminase (VALTA), EC 2.6.1.6
   2-Oxoglutarate + L-Valine <=> 3-Methyl-2-oxobutanoate + L-Glutamate  (cytosol)
   Genes: DOM24_RS02190 [WP_005023402_1]

10. Isoleucine transaminase (ILETA), EC 2.6.1.42
   2-Oxoglutarate + L-Isoleucine <=> (S)-3-Methyl-2-oxopentanoate + L-Glutamate  (cytosol)
   Genes: DOM24_RS02190 [WP_005023402_1]

11. Leucine transaminase (irreversible) (LEUTAi), EC 2.6.1.67
   4-Methyl-2-oxopentanoate + L-Glutamate => 2-Oxoglutarate + L-Leucine  (cytosol)
   Genes: DOM24_RS02190 [WP_005023402_1] or WP_005025811.1

12. 3-isopropylmalate dehydrogenase (IPMD), EC 1.1.1.85
   3-Carboxy-2-hydroxy-4-methylpentanoate + Nicotinamide adenine dinucleotide => 3-Carboxy-4-methyl-2-oxopentanoate + H+ + Nicotinamide adenine dinucleotide - reduced  (cytosol)
   Genes: WP_005016753.1

13. 2-Oxo-4-methyl-3-carboxypentanoate decarboxylation (OMCDC), EC 1.1.1.85
   3-Carboxy-4-methyl-2-oxopentanoate + H+ => 4-Methyl-2-oxopentanoate + CO2  (cytosol)
   Genes: none (spontaneous)

14. 3-isopropylmalate dehydratase (IPPMIa), EC 4.2.1.33
   3-Carboxy-2-hydroxy-4-methylpentanoate <=> 2-Isopropylmaleate + H2O  (cytosol)
   Genes: WP_005023247.1 and WP_005023249.1

15. L-threonine deaminase (THRD_L), EC 4.3.1.19
   L-Threonine => 2-Oxobutanoate + Ammonium  (cytosol)
   Genes: ilvA [WP_005014641_1]

16. 2-aceto-2-hydroxybutanoate synthase (ACHBS), EC 2.2.1.6
   2-Oxobutanoate + H+ + Pyruvate => (S)-2-Aceto-2-hydroxybutanoate + CO2  (cytosol)
   Genes: ilvN [WP_005016393_1] and DOM24_RS02315 [WP_005016394_1]

17. Ketol-acid reductoisomerase (2-Acetolactate) (KARA2), EC 1.1.1.86
   (S)-2-Aceto-2-hydroxybutanoate + H+ + Nicotinamide adenine dinucleotide phosphate - reduced <=> (R)-2,3-Dihydroxy-3-methylpentanoate + Nicotinamide adenine dinucleotide phosphate  (cytosol)
   Genes: WP_005016389.1

18. Dihydroxy-acid dehydratase (2,3-dihydroxy-3-methylpentanoate) (DHAD2), EC 4.2.1.9
   (R)-2,3-Dihydroxy-3-methylpentanoate => (S)-3-Methyl-2-oxopentanoate + H2O  (cytosol)
   Genes: WP_005023893.1

Genes: WP_005023477.1, ilvN, DOM24_RS02315, WP_005025988.1, WP_005026370.1, WP_005023893.1, WP_005025914.1, WP_005026091.1, DOM24_RS02190, WP_005016753.1, WP_005023247.1, WP_005023249.1, WP_005023350.1, WP_005016389.1, WP_005025811.1, ilvA